# De Novo Triacylglycerol Biosynthesis TG(i-22:0/a-13:0/i-19:0) (SMP0041981, PW042885)

Organism: Homo sapiens
Category: Metabolic

## Summary
A triglyceride (TG, triacylglycerol, TAG, or triacylglyceride) is an ester derived from glycerol and three fatty acids. Triglycerides are the main constituents of body fat in humans and other animals, as well as vegetable fat. They are also present in the blood to enable the bidirectional transference of adipose fat and blood glucose from the liver, and are a major component of human skin oils. (Wikipedia) De novo biosynthesis of triglycerides is also known as the phosphatidic acid pathway, and it is mainly associated with the liver and adipose tissue. All membrane-localized enzymes are coloured dark green in the image. First, dihydroxyacetone phosphate (or glycerone phosphate) from glycolysis is used by the cytosolic enzyme glycerol-3-phosphate dehydrogenase [NAD(+)] to synthesize sn-glycerol 3-phosphate. Second, the mitochondrial outer membrane enzyme glycerol-3-phosphate acyltransferase esterifies an acyl-group to the sn-1 position of sn-glycerol 3-phosphate to form 1-acyl-sn-glycerol 3-phosphate (lysophosphatidic acid or LPA). The next three steps are localized to the endoplasmic reticulum membrane. The enzyme 1-acyl-sn-glycerol-3-phosphate acyltransferase converts LPA into phosphatidic acid (1,2-diacyl-sn-glycerol 3-phosphate) by esterifying an acyl-group to the sn-2 position of the glycerol backbone. Next, magnesium-dependent phosphatidate phosphatase catalyzes the conversion of phosphatidic acid into diacylglycerol. Last, the enzyme diacylglycerol O-acyltransferase synthesizes triacylglycerol from diacylglycerol and a fatty acyl-CoA.

## Proteins
Glycerol-3-phosphate acyltransferase 1, mitochondrial (GPAM, Q9HCL2); Glycerol-3-phosphate dehydrogenase [NAD(+)], cytoplasmic (GPD1, P21695); 1-acyl-sn-glycerol-3-phosphate acyltransferase alpha (AGPAT1, Q99943); Diacylglycerol O-acyltransferase 1 (DGAT1, O75907); Phosphatidate phosphatase LPIN1 (LPIN1, Q14693)

## Metabolites
Anteisotridecanoyl-CoA; Coenzyme A; DG(i-22:0/a-13:0/0:0); Dihydroxyacetone phosphate; Glycerol 3-phosphate; Hydrogen Ion; Isodocosanoyl-CoA; Isononadecanoyl-CoA; LPA(i-22:0/0:0); NAD; NADH; PA(i-22:0/a-13:0); Phosphate; TG(i-22:0/a-13:0/i-19:0); Water

## Reactions
1. NADH + Dihydroxyacetone phosphate + Hydrogen Ion => NAD + Glycerol 3-phosphate; catalysed by Glycerol-3-phosphate dehydrogenase [NAD(+)], cytoplasmic (GPD1)
2. Isodocosanoyl-CoA + Glycerol 3-phosphate => Coenzyme A + LPA(i-22:0/0:0); catalysed by Glycerol-3-phosphate acyltransferase 1, mitochondrial (GPAM)
3. Anteisotridecanoyl-CoA + LPA(i-22:0/0:0) => Coenzyme A + PA(i-22:0/a-13:0); catalysed by 1-acyl-sn-glycerol-3-phosphate acyltransferase alpha (AGPAT1)
4. PA(i-22:0/a-13:0) + Water => DG(i-22:0/a-13:0/0:0) + Phosphate; catalysed by Phosphatidate phosphatase LPIN1 (LPIN1)
5. Isononadecanoyl-CoA + DG(i-22:0/a-13:0/0:0) => Coenzyme A + TG(i-22:0/a-13:0/i-19:0); catalysed by Diacylglycerol O-acyltransferase 1 (DGAT1)

## Linked pathways
Glycolysis via Dihydroxyacetone phosphate

## References
PMID 18238778, PMID 21873652, PMID 16214399, PMID 8944226, PMID 24549054, PMID 7772607, PMID 14702039, PMID 17974005